One subsystem of R_gnavus (DriesClose/Validation-PaRMMoSaHN), a genome-scale metabolic model of an organism or community that the file does not name: 29 reactions and 9 genes.

- H2O + AMP => Phosphate + Adenosine in the cytosol. Adenosine 5'-monophosphate phosphohydrolase (EC 3.1.3.5), encoded by BPNJPA_06165.
- Phosphate + Adenosine <=> Adenine + Ribose 1-phosphate in the cytosol. Adenosine:phosphate alpha-D-ribosyltransferase (EC 2.4.2.1), encoded by BPNJPA_00385 or BPNJPA_04320.
- Phosphate + Deoxyadenosine <=> Adenine + deoxyribose-1-phosphate in the cytosol. Deoxyadenosine:orthophosphate ribosyltransferase (EC 2.4.2.1), encoded by BPNJPA_00385 or BPNJPA_04320.
- Phosphate + Deoxyguanosine <=> Guanine + deoxyribose-1-phosphate in the cytosol. Deoxyguanosine:orthophosphate ribosyltransferase (EC 2.4.2.2, 2.4.2.4), encoded by BPNJPA_00385 or BPNJPA_00405 or BPNJPA_04320.
- H2O + H+ + Guanine => NH3 + XAN in the cytosol. Guanine aminohydrolase (EC 3.5.4.3), encoded by BPNJPA_10805.
- H2O + NAD + HYXN <=> H+ + NADH + XAN in the cytosol. hypoxanthine:NAD+ oxidoreductase (EC 1.17.1.4, 1.1.1.204), encoded by BPNJPA_10795 and (BPNJPA_10800 or BPNJPA_11480 or BPNJPA_11975).
- H2O + NAD + XAN <=> H+ + NADH + Urate in the cytosol. xanthine:NAD+ oxidoreductase (EC 1.17.1.4, 1.1.1.204), encoded by BPNJPA_10795 and (BPNJPA_10800 or BPNJPA_11480 or BPNJPA_11975).
- Phosphate + Guanosine <=> Ribose 1-phosphate + Guanine in the cytosol. guanosine:phosphate alpha-D-ribosyltransferase (EC 2.4.2.1), encoded by BPNJPA_00385 or BPNJPA_04320.
- Phosphate + Inosine <=> Ribose 1-phosphate + HYXN in the cytosol. inosine:phosphate alpha-D-ribosyltransferase (EC 2.4.2.1), encoded by BPNJPA_00385 or BPNJPA_04320.
- Phosphate + Deoxyinosine <=> HYXN + deoxyribose-1-phosphate in the cytosol. Deoxyinosine:orthophosphate ribosyltransferase (EC 2.4.2.2, 2.4.2.4), encoded by BPNJPA_00385 or BPNJPA_00405 or BPNJPA_04320.
- Phosphate + Deoxyuridine <=> Uracil + deoxyribose-1-phosphate in the cytosol. deoxyuridine:orthophosphate 2-deoxy-D-ribosyltransferase (EC 2.4.2.2, 2.4.2.4), encoded by BPNJPA_00385 or BPNJPA_00405 or BPNJPA_04320.
- Phosphate + Nebularine <=> Ribose 1-phosphate + Purine in the cytosol. purine-nucleoside:phosphate ribosyltransferase (EC 2.4.2.1), encoded by BPNJPA_00385 or BPNJPA_04320.
- H2O + CMP => Phosphate + Cytidine in the cytosol. Cytidine-5'-monophosphate phosphohydrolase (EC 3.1.3.5), encoded by BPNJPA_06165.
- H2O + UMP => Phosphate + Uridine in the cytosol. Uridine 5'-monophosphate phosphohydrolase (EC 3.1.3.5), encoded by BPNJPA_06165.
- H2O + IMP => Phosphate + Inosine in the cytosol. Inosine 5'-monophosphate phosphohydrolase (EC 3.1.3.5), encoded by BPNJPA_06165.
- H2O + GMP => Phosphate + Guanosine in the cytosol. Guanosine 5'-monophosphate phosphohydrolase (EC 3.1.3.5), encoded by BPNJPA_06165.
- H2O + dTMP => Phosphate + Thymidine in the cytosol. Thymidylate 5'-phosphohydrolase (EC 3.1.3.5), encoded by BPNJPA_06165.
- H2O + dCMP => Phosphate + Deoxycytidine in the cytosol. 2'-Deoxycytidine 5'-monophosphate phosphohydrolase (EC 3.1.3.5), encoded by BPNJPA_06165.
- H2O + dGMP => Phosphate + Deoxyguanosine in the cytosol. 2'-Deoxyguanosine 5'-monophosphate phosphohydrolase (EC 3.1.3.5), encoded by BPNJPA_06165.
- H2O + dAMP => Phosphate + Deoxyadenosine in the cytosol. 2'-Deoxyadenosine 5'-monophosphate phosphohydrolase (EC 3.1.3.5), encoded by BPNJPA_06165.
- H2O + dUMP => Phosphate + Deoxyuridine in the cytosol. 2'-Deoxyuridine 5'-monophosphate phosphohydrolase (EC 3.1.3.5), encoded by BPNJPA_06165.
- H2O + Nicotinamide ribonucleotide => Phosphate + N-Ribosylnicotinamide in the cytosol. Nicotinamide ribonucleotide phosphohydrolase (EC 3.1.3.5), encoded by BPNJPA_06165.
- Phosphate + N-Ribosylnicotinamide => H+ + Ribose 1-phosphate + Nicotinamide in the cytosol. N-Ribosylnicotinamide:orthophosphate ribosyltransferase (EC 2.4.2.1), encoded by BPNJPA_00385 or BPNJPA_04320.
- H2O + XMP => Phosphate + Xanthosine in the cytosol. Xanthosine 5'-phosphate phosphohydrolase (EC 3.1.3.5), encoded by BPNJPA_06165.
- Phosphate + Xanthosine => Ribose 1-phosphate + XAN in the cytosol. Xanthosine:orthophosphate ribosyltransferase (EC 2.4.2.1), encoded by BPNJPA_00385 or BPNJPA_04320.
- H2O + Nicotinate ribonucleotide => Phosphate + Nicotinate D-ribonucleoside in the cytosol. Nicotinate D-ribonucleotide phosphohydrolase (EC 3.1.3.5), encoded by BPNJPA_06165.
- Phosphate + Nicotinate D-ribonucleoside => H+ + Ribose 1-phosphate + Niacin in the cytosol. Nicotinate D-ribonucleoside:orthophosphate ribosyltransferase (EC 2.4.2.1), encoded by BPNJPA_00385 or BPNJPA_04320.
- H2O + 5'-Ribonucleotide => Phosphate + H+ + Ribonucleoside in the cytosol. 5'-ribonucleotide phosphohydrolase (EC 3.1.3.5), encoded by BPNJPA_06165.
- H2O + dIMP => Phosphate + Deoxyinosine in the cytosol. 5'-nucleotidase (dIMP) (EC 3.1.3.5), encoded by BPNJPA_06165.

Genes: BPNJPA_06165, BPNJPA_00385, BPNJPA_04320, BPNJPA_10805, BPNJPA_10795, BPNJPA_10800, BPNJPA_11480, BPNJPA_11975, BPNJPA_00405

Subsystem: guanosine nucleotides degradation III